Vibrio cholerae infection - Xanthomonas citri pv. fuscans
KEGG pathway xfu05110
Organism: Xanthomonas citri pv. fuscans (Prokaryotes > Bacteria > other Gammaproteobacteria > Xanthomonas)
Derived from the reference map by orthology, which does not show that the pathway is active here.
Class: Human Diseases > Infectious disease: bacterial

Cholera toxin (CTX) is one of the main virulence factors of Vibrio cholerae. Once secreted, CTX B-chain (CTXB) binds to ganglioside GM1 on the surface of the host's cells. After binding takes place, the entire CTX complex is carried from plasma membrane (PM) to endoplasmic reticulum (ER). In the ER, the A-chain (CTXA) is recognized by protein disulfide isomerase (PDI), unfolded, and delivered to the membrane where the membrane-associated ER-oxidase, Ero1, oxidizes PDI to release the CTXA into the protein-conducting channel, Sec61. CTXA is then retro-translocated to the cytosol and induces water and electrolyte secretion by increasing cAMP levels via adenylate cyclase (AC) to exert toxicity. Other than CTX, Vibrio cholerae generates several toxins that are perilous to eukaryotic cells. Zonula occludens toxin (ZOT) causes tight junction disruption through protein kinase C-dependent actin polymerization. RTX toxin (RtxA) causes actin depolymerization by covalently cross-linking actin monomers into dimers, trimers, and higher multimers. Vibrio cholerae cytolysin (VCC) is an important pore-forming toxin. The assembly of VCC anion channels in cells cause vacuolization and lysis.

[Genes]
- XFF4834R_chr22310: hypothetical filamentous phage protein I [K10954]
